Cholesterol metabolism in Gemella haemolysans ATCC 10379
Subsystem of AGORA 1.03 Gemella haemolysans ATCC 10379, a genome-scale metabolic model of Gemella haemolysans ATCC 10379. It holds 4 reactions and 3 genes.

reaction | equation | compartment | EC | gene rule | PMID
Dimethylallyltranstransferase | Dimethylallyl diphosphate + Isopentenyl diphosphate => Geranyl diphosphate + Diphosphate | cytosol | 2.5.1.1 | g.2189.peg.456 and unknown gene and g.2189.peg.456 and g.2189.peg.456 | -
Geranyltranstransferase | Geranyl diphosphate + Isopentenyl diphosphate => Farnesyl diphosphate + Diphosphate | cytosol | 2.5.1.10 | (g.2189.peg.456 and unknown gene and g.2189.peg.456 and g.2189.peg.456) or g.2189.peg.456 | -
Farnesyltranstransferase | Farnesyl diphosphate + Isopentenyl diphosphate => 2-trans,6-trans,10-trans-geranylgeranyl diphosphate(3-) + Diphosphate | cytosol | 2.5.1.29 | g.2189.peg.456 or g.2189.peg.386 | -
Farnesyltranstransferase (Trans, Trans, Cis-Geranylgeranyl Diphosphate-Generating) | Farnesyl diphosphate + Isopentenyl diphosphate => Diphosphate + trans,trans,cis-Geranylgeranyl diphosphate | cytosol | 2.5.1.- | g.2189.peg.342 | -